Biotin metabolism - Klebsiella pneumoniae 30660/NJST258_1
KEGG pathway kpa00780
Organism: Klebsiella pneumoniae 30660/NJST258_1 (Prokaryotes > Bacteria > Enterobacteria > Klebsiella)
Derived from the reference map by orthology, which does not show that the pathway is active here.
Class: Metabolism > Metabolism of cofactors and vitamins

Biotin (vitamin H or vitamin B7) is the essential cofactor of biotin-dependent carboxylases, such as pyruvate carboxylase and acetyl-CoA carboxylase. Mammals cannot synthesize biotin, while in bacteria, fungi, and plants it is synthesized from pimelate thioester through different pathways. In E. coli and many organisms, pimelate thioester is derived from malonyl-ACP. The pathway starts with the methylation to malonyl-ACP methyl ester, followed by the fatty acid chain elongation cycle to form pimeloyl-ACP methyl ester, which is then demethylated to form pimeloyl-ACP. Pimeloyl-ACP is converted to biotin through the final four steps in the biotin bicyclic ring assembly, which are conserved among biotin-producing organisms. In B. subtilis, biotin is derived from pimeloyl-ACP formed by oxidative cleavage of long-chain acyl-ACPs. Some bacteria synthesize biotin from pimeloyl-CoA derived from pimelate. Biotin is covalently attached to biotin-dependent carboxylase by biotin protein ligase, also known as holocarboxylase synthase in mammals, to form an active holocarboxylase. After degradation of the biotinylated carboxylase into biocytin, it is further degraded by biotinidase to release free biotin, which is recycled in holocarboxylase synthesis. Biotin is catabolized by beta-oxidation of the valeric acid side chain or oxidation of sulfur in the heterocyclic ring.

## Pimeloyl-ACP biosynthesis, BioC-BioH pathway, malonyl-ACP => pimeloyl-ACP (module M00572, complete in this genome)
1) Malonyl-[acyl-carrier protein] => Malonyl-[acp] methyl ester. S-Adenosyl-L-methionine + Malonyl-[acyl-carrier protein] <=> S-Adenosyl-L-homocysteine + Malonyl-[acp] methyl ester (R09543, EC 2.1.1.197). Catalysed by malonyl-CoA O-methyltransferase: KPNJ1_03786.
2) Malonyl-[acp] methyl ester => 3-Ketoglutaryl-[acp] methyl ester. Malonyl-[acp] methyl ester + Malonyl-[acyl-carrier protein] <=> 3-Ketoglutaryl-[acp] methyl ester + CO2 + Acyl-carrier protein (R10115, EC 2.3.1.179, 2.3.1.41). Catalysed by 3-oxoacyl-[acyl-carrier-protein] synthase I: KPNJ1_01625; 3-oxoacyl-[acyl-carrier-protein] synthase II: KPNJ1_03433, KPNJ1_02715.
3) 3-Ketoglutaryl-[acp] methyl ester => 3-Hydroxyglutaryl-[acp] methyl ester. 3-Ketoglutaryl-[acp] methyl ester + NADPH + H+ <=> 3-Hydroxyglutaryl-[acp] methyl ester + NADP+ (R10116, EC 1.1.1.100). Catalysed by 3-oxoacyl-[acyl-carrier protein] reductase: KPNJ1_03435, KPNJ1_04457, KPNJ1_02791, KPNJ1_03962.
4) 3-Hydroxyglutaryl-[acp] methyl ester => Enoylglutaryl-[acp] methyl ester. 3-Hydroxyglutaryl-[acp] methyl ester <=> Enoylglutaryl-[acp] methyl ester + H2O (R10117, EC 4.2.1.59). Catalysed by 3-hydroxyacyl-[acyl-carrier-protein] dehydratase: KPNJ1_04527.
5) Enoylglutaryl-[acp] methyl ester => Glutaryl-[acp] methyl ester. Enoylglutaryl-[acp] methyl ester + NADPH + H+ <=> Glutaryl-[acp] methyl ester + NADP+ (R10118, EC 1.3.1.10). Catalysed by enoyl-[acyl-carrier protein] reductase I: KPNJ1_03215.
6) Glutaryl-[acp] methyl ester => 3-Ketopimeloyl-[acp] methyl ester. Glutaryl-[acp] methyl ester + Malonyl-[acyl-carrier protein] <=> 3-Ketopimeloyl-[acp] methyl ester + CO2 + Acyl-carrier protein (R10119, EC 2.3.1.179, 2.3.1.41). Catalysed by 3-oxoacyl-[acyl-carrier-protein] synthase I: KPNJ1_01625; 3-oxoacyl-[acyl-carrier-protein] synthase II: KPNJ1_03433, KPNJ1_02715.
7) 3-Ketopimeloyl-[acp] methyl ester => 3-Hydroxypimeloyl-[acp] methyl ester. 3-Ketopimeloyl-[acp] methyl ester + NADPH + H+ <=> 3-Hydroxypimeloyl-[acp] methyl ester + NADP+ (R10120, EC 1.1.1.100). Catalysed by 3-oxoacyl-[acyl-carrier protein] reductase: KPNJ1_03435, KPNJ1_04457, KPNJ1_02791, KPNJ1_03962.
8) 3-Hydroxypimeloyl-[acp] methyl ester => Enoylpimeloyl-[acp] methyl ester. 3-Hydroxypimeloyl-[acp] methyl ester <=> Enoylpimeloyl-[acp] methyl ester + H2O (R10121, EC 4.2.1.59). Catalysed by 3-hydroxyacyl-[acyl-carrier-protein] dehydratase: KPNJ1_04527.
9) Enoylpimeloyl-[acp] methyl ester => Pimeloyl-[acyl-carrier protein] methyl ester. Enoylpimeloyl-[acp] methyl ester + NADPH + H+ <=> Pimeloyl-[acyl-carrier protein] methyl ester + NADP+ (R10122, EC 1.3.1.10). Catalysed by enoyl-[acyl-carrier protein] reductase I: KPNJ1_03215.
10) Pimeloyl-[acyl-carrier protein] methyl ester => Pimeloyl-[acyl-carrier protein]. Pimeloyl-[acyl-carrier protein] methyl ester + H2O <=> Pimeloyl-[acyl-carrier protein] + Methanol (R09725, EC 3.1.1.85). Catalysed by pimeloyl-[acyl-carrier protein] methyl ester esterase: KPNJ1_00351.

## Biotin biosynthesis, pimeloyl-ACP/CoA => biotin (module M00123, partly present)
1) Pimeloyl-[acyl-carrier protein] => 8-Amino-7-oxononanoate. Pimeloyl-[acyl-carrier protein] + L-Alanine <=> 8-Amino-7-oxononanoate + Acyl-carrier protein + CO2 (R10124, EC 2.3.1.47). Catalysed by 8-amino-7-oxononanoate synthase: KPNJ1_03787.
2) New starting compound: Pimeloyl-CoA => 8-Amino-7-oxononanoate. Pimeloyl-CoA + L-Alanine <=> 8-Amino-7-oxononanoate + CoA + CO2 (R03210, EC 2.3.1.47). Catalysed by 8-amino-7-oxononanoate synthase: KPNJ1_03787.
3) 8-Amino-7-oxononanoate => 7,8-Diaminononanoate. S-Adenosyl-L-methionine + 8-Amino-7-oxononanoate <=> S-Adenosyl-4-methylthio-2-oxobutanoate + 7,8-Diaminononanoate (R03231, EC 2.6.1.62). Catalysed by adenosylmethionine---8-amino-7-oxononanoate aminotransferase: KPNJ1_03789.
4) 7,8-Diaminononanoate => Dethiobiotin. Reaction R03182. No gene is listed for this step.
5) Dethiobiotin => Biotin. Dethiobiotin + Sulfur donor + 2 S-Adenosyl-L-methionine + 2 e- + 2 H+ <=> Biotin + 2 L-Methionine + 2 5'-Deoxyadenosine (R01078, EC 2.8.1.6). Catalysed by biotin synthase: KPNJ1_03788.

## Further reactions
* Biotin => Biotinyl-5'-AMP. ATP + Biotin <=> Diphosphate + Biotinyl-5'-AMP (R01074, EC 6.3.4.15). Catalysed by BirA family transcriptional regulator, biotin operon repressor / biotin---[acetyl-CoA-carboxylase] ligase: KPNJ1_05243.
* Biotinyl-5'-AMP => Holo-[carboxylase]. Biotinyl-5'-AMP + Apo-[carboxylase] <=> AMP + Holo-[carboxylase] (R05145, EC 6.3.4.15). Catalysed by BirA family transcriptional regulator, biotin operon repressor / biotin---[acetyl-CoA-carboxylase] ligase: KPNJ1_05243.
* Biotin sulfoxide => Biotin. Biotin sulfoxide + NADPH + H+ <=> Biotin + NADP+ + H2O (R10127, EC 1.-.-.-). Catalysed by biotin/methionine sulfoxide reductase: KPNJ1_00215, KPNJ1_03938.

## Modules complete in this genome
* Pimeloyl-ACP biosynthesis, BioC-BioH pathway, malonyl-ACP => pimeloyl-ACP (M00572)
